Transport, Outer Membrane Porin in an organism or community that the file does not name (part 2 of 2)
Subsystem of SRR9220567.asm1 (Gibbons-Lab/2021_microbiome_course_data), a genome-scale metabolic model of an organism or community that the file does not name. It holds 285 reactions and 13 genes.
The model file names no subsystems; reactions are grouped by the subsystem or pathway that their identifiers have in BiGG, VMH, KEGG or MetaCyc, so a group may be only a fragment of its pathway.

142. Glycine betaine transport via diffusion (extracellular to periplasm) (GLYBtex)
   Glycine betaine [extracellular space] <-> Glycine betaine [periplasm]
   Genes: k141_152_2 or k141_223_60 or k141_25_21 or k141_286_41 or k141_429_22
   Rhea 28943, 28944; MetaNetX MNXR100317

143. Glycerol-2-phosphate transport via diffusion (extracellular to periplasm) (GLYC2Ptex)
   Glycerol 2-phosphate [extracellular space] <-> Glycerol 2-phosphate [periplasm]
   Genes: k141_152_2 or k141_223_60 or k141_25_21 or k141_286_41 or k141_429_22
   MetaNetX MNXR100319

144. Glycerol-3-phosphate transport via diffusion (extracellular to periplasm) (GLYC3Ptex)
   Glycerol 3-phosphate [extracellular space] <-> Glycerol 3-phosphate [periplasm]
   Genes: k141_152_2 or k141_223_60 or k141_25_21 or k141_286_41 or k141_429_22
   Rhea 34967, 34968; MetaNetX MNXR100308

145. D-glycerate transport via diffusion (extracellular to periplasm) (GLYCAtex)
   (R)-Glycerate [extracellular space] <-> (R)-Glycerate [periplasm]
   Genes: k141_152_2 or k141_223_60 or k141_25_21 or k141_286_41 or k141_429_22
   MetaNetX MNXR100323

146. Glycolate transport via diffusion (extracellular to periplasm) (GLYCLTtex)
   Glycolate [extracellular space] <-> Glycolate [periplasm]
   Genes: k141_152_2 or k141_223_60 or k141_25_21 or k141_286_41 or k141_429_22
   Rhea 29447, 29448; MetaNetX MNXR100333

147. Glycerol transport via diffusion (extracellular to periplasm) (GLYCtex)
   Glycerol [extracellular space] <-> Glycerol [periplasm]
   Genes: k141_152_2 or k141_223_60 or k141_25_21 or k141_286_41 or k141_429_22
   Rhea 29675, 29676; MetaNetX MNXR100343

148. Glycine transport via diffusion (extracellular to periplasm) (GLYtex)
   Glycine [extracellular space] <-> Glycine [periplasm]
   Genes: k141_152_2 or k141_223_60 or k141_25_21 or k141_286_41 or k141_429_22
   MetaNetX MNXR100371

149. GMP transport via diffusion (extracellular to periplasm) (GMPtex)
   GMP [extracellular space] <-> GMP [periplasm]
   Genes: k141_152_2 or k141_223_60 or k141_25_21 or k141_286_41 or k141_429_22
   MetaNetX MNXR100386

150. Guanosine transport via diffusion (extracellular to periplasm) (GSNtex)
   Guanosine [extracellular space] <-> Guanosine [periplasm]
   Genes: k141_152_2 or k141_223_60 or k141_25_21 or k141_286_41 or k141_429_22
   MetaNetX MNXR100433

151. Glutathione transport via diffusion (extracellular to periplasm) (GTHRDtex)
   Reduced glutathione [extracellular space] <-> Reduced glutathione [periplasm]
   Genes: k141_152_2 or k141_223_60 or k141_25_21 or k141_286_41 or k141_429_22
   MetaNetX MNXR100449

152. GTP transport via diffusion (extracellular to periplasm) (GTPtex)
   GTP [extracellular space] <-> GTP [periplasm]
   Genes: k141_152_2 or k141_223_60 or k141_25_21 or k141_286_41 or k141_429_22
   MetaNetX MNXR100462

153. Hydrogen peroxide transport via diffusion (external) (H2O2tex)
   Hydrogen peroxide [extracellular space] <-> Hydrogen peroxide [periplasm]
   Genes: k141_152_2 or k141_223_60 or k141_25_21 or k141_286_41 or k141_429_22 (can also be spontaneous)
   MetaNetX MNXR98640

154. H2O transport via diffusion (extracellular to periplasm) (H2Otex)
   H2O [extracellular space] <-> H2O [periplasm]
   Genes: k141_152_2 or k141_223_60 or k141_25_21 or k141_25_49 or k141_286_41 or k141_312_95 or k141_429_22 or k141_459_32 (can also be spontaneous)
   Rhea 29667, 29668; MetaNetX MNXR98641

155. H2s transport via diffusion (extracellular to periplasm) (H2Stex)
   Hydrogen sulfide [extracellular space] <-> Hydrogen sulfide [periplasm]
   Genes: k141_152_2 or k141_223_60 or k141_25_21 or k141_286_41 or k141_429_22
   MetaNetX MNXR100494

156. Hydrogen transport via diffusion (extracellular to periplasm) (H2tex)
   Hydrogen [extracellular space] <-> Hydrogen [periplasm]
   Genes: k141_152_2 or k141_223_60 or k141_25_21 or k141_286_41 or k141_429_22 or (k141_25_64 and k141_98_14)
   MetaNetX MNXR100495

157. 3-hydroxycinnamic acid transport via diffusion (extracellular to periplasm) (HCINNMtex)
   3-hydroxycinnamic acid [extracellular space] <-> 3-hydroxycinnamic acid [periplasm]
   Genes: k141_152_2 or k141_223_60 or k141_25_21 or k141_286_41 or k141_429_22
   MetaNetX MNXR100571

158. Mercury (Hg+2) transport via diffusion (extracellular to periplasm) (HG2tex)
   Mercury charged 2 [extracellular space] <-> Mercury charged 2 [periplasm]
   Genes: k141_152_2 or k141_223_60 or k141_25_21 or k141_286_41 or k141_429_22
   Rhea 32815, 32816; MetaNetX MNXR100625

159. L-histidine transport via diffusion (extracellular to periplasm) (HIStex)
   L-Histidine [extracellular space] <-> L-Histidine [periplasm]
   Genes: k141_152_2 or k141_223_60 or k141_25_21 or k141_286_41 or k141_429_22
   MetaNetX MNXR100649

160. L-homoserine transport via diffusion (extracellular to periplasm) (HOMtex)
   L-Homoserine [extracellular space] <-> L-Homoserine [periplasm]
   Genes: k141_152_2 or k141_223_60 or k141_25_21 or k141_286_41 or k141_429_22
   MetaNetX MNXR100678

161. 3-(3-hydroxyphenyl)propionate transport via diffusion (extracellular to periplasm) (HPPPNtex)
   3-(3-hydroxy-phenyl)propionate [extracellular space] <-> 3-(3-hydroxy-phenyl)propionate [periplasm]
   Genes: k141_152_2 or k141_223_60 or k141_25_21 or k141_286_41 or k141_429_22
   MetaNetX MNXR100697

162. Hexanoate transport via diffusion (extracellular to periplasm) (HXAtex)
   Hexanoate (n-C6:0) [extracellular space] <-> Hexanoate (n-C6:0) [periplasm]
   Genes: k141_152_2 or k141_223_60 or k141_25_21 or k141_286_41 or k141_429_22
   MetaNetX MNXR100750

163. Hypoxanthine transport via diffusion (extracellular to periplasm) (HYXNtex)
   Hypoxanthine [extracellular space] <-> Hypoxanthine [periplasm]
   Genes: k141_152_2 or k141_223_60 or k141_25_21 or k141_286_41 or k141_429_22
   MetaNetX MNXR100749

164. Proton transport via diffusion (extracellular to periplasm) (Htex)
   H+ [extracellular space] <-> H+ [periplasm]
   Genes: k141_152_2 or k141_223_60 or k141_25_21 or k141_286_41 or k141_429_22
   Rhea 34979, 34980; MetaNetX MNXR100765

165. Citrate transport via diffusion extracellular to periplasm (ICITtex)
   Isocitrate [extracellular space] <-> Isocitrate [periplasm]
   Genes: k141_223_60 or k141_25_21 or k141_286_41 or k141_429_22
   MetaNetX MNXR100788

166. L-idonate transport via diffusion (extracellular to periplasm) (IDONtex)
   L-Idonate [extracellular space] <-> L-Idonate [periplasm]
   Genes: k141_152_2 or k141_223_60 or k141_25_21 or k141_286_41 or k141_429_22
   MetaNetX MNXR100804

167. L-isoleucine transport via diffusion (extracellular to periplasm) (ILEtex)
   L-Isoleucine [extracellular space] <-> L-Isoleucine [periplasm]
   Genes: k141_152_2 or k141_223_60 or k141_25_21 or k141_286_41 or k141_429_22
   MetaNetX MNXR100824

168. IMP transport via diffusion (extracellular to periplasm) (IMPtex)
   IMP [extracellular space] <-> IMP [periplasm]
   Genes: k141_152_2 or k141_223_60 or k141_25_21 or k141_286_41 or k141_429_22
   MetaNetX MNXR100831

169. Indole transport via diffusion (extracellular to periplasm) (INDOLEtex)
   Indole [extracellular space] <-> Indole [periplasm]
   Genes: k141_152_2 or k141_223_60 or k141_25_21 or k141_286_41 or k141_429_22
   MetaNetX MNXR100836

170. Inositol transport via diffusion (extracellular to periplasm) (INSTtex)
   Myo-Inositol [extracellular space] <-> Myo-Inositol [periplasm]
   Genes: k141_152_2 or k141_223_60 or k141_25_21 or k141_286_41 or k141_429_22
   Rhea 32867, 32868; MetaNetX MNXR100848

171. Isethionate transport via diffusion (extracellular to periplasm) (ISETACtex)
   Isethionic acid [extracellular space] <-> Isethionic acid [periplasm]
   Genes: k141_152_2 or k141_223_60 or k141_25_21 or k141_286_41 or k141_429_22
   MetaNetX MNXR100881

172. Potassium transport via diffusion (extracellular to periplasm) (Ktex)
   Potassium [extracellular space] <-> Potassium [periplasm]
   Genes: k141_152_2 or k141_223_60 or k141_25_21 or k141_286_41 or k141_429_22
   Rhea 29463, 29464; MetaNetX MNXR100950

173. L-alanyl-D-glutamate transport via diffusion (extracellular to periplasm) (LALADGLUtex)
   L-alanine-D-glutamate [extracellular space] <-> L-alanine-D-glutamate [periplasm]
   Genes: k141_223_60 or k141_25_21 or k141_286_41 or k141_429_22
   Rhea 35127, 35128; MetaNetX MNXR101003

174. L-alanyl-L-glutamate transport via diffusion (extracellular to periplasm) (LALALGLUtex)
   L-alanine-L-glutamate [extracellular space] <-> L-alanine-L-glutamate [periplasm]
   Genes: k141_223_60 or k141_25_21 or k141_286_41 or k141_429_22
   Rhea 35135, 35136; MetaNetX MNXR101005

175. Lactose transport via diffusion (extracellular to periplasm) (LCTStex)
   Lactose [extracellular space] <-> Lactose [periplasm]
   Genes: k141_152_2 or k141_223_60 or k141_25_21 or k141_286_41 or k141_429_22
   MetaNetX MNXR101027

176. L-leucine transport via diffusion (extracellular to periplasm) (LEUtex)
   L-Leucine [extracellular space] <-> L-Leucine [periplasm]
   Genes: k141_152_2 or k141_223_60 or k141_25_21 or k141_286_41 or k141_429_22
   MetaNetX MNXR101057

177. Lipoate transport via diffusion (extracellular to periplasm) (LIPOtex)
   Lipoate [extracellular space] <-> Lipoate [periplasm]
   Genes: k141_223_60 or k141_25_21 or k141_286_41 or k141_429_22
   Rhea 29755, 29756; MetaNetX MNXR101092

178. L-lysine transport via diffusion (extracellular to periplasm) (LYStex)
   L-Lysine [extracellular space] <-> L-Lysine [periplasm]
   Genes: k141_152_2 or k141_223_60 or k141_25_21 or k141_286_41 or k141_429_22
   MetaNetX MNXR101269

179. L-Lyxose transport via diffusion (extracellular to periplasm) (LYXtex)
   L-Lyxose [extracellular space] <-> L-Lyxose [periplasm]
   Genes: k141_152_2 or k141_223_60 or k141_25_21 or k141_286_41 or k141_429_22
   MetaNetX MNXR101272

180. L-lactate transport via diffusion (extracellular to periplasm) (L_LACtex)
   L-Lactate [extracellular space] <-> L-Lactate [periplasm]
   Genes: k141_152_2 or k141_223_60 or k141_25_21 or k141_286_41 or k141_429_22
   Rhea 34987, 34988; MetaNetX MNXR100999

181. D-Malate transport via diffusion (extracellular to periplasm) (MALDtex)
   D-Malate [extracellular space] <-> D-Malate [periplasm]
   Genes: k141_152_2 or k141_223_60 or k141_25_21 or k141_286_41 or k141_429_22
   MetaNetX MNXR101341

182. Malate transport via diffusion (extracellular to periplasm) (MALtex)
   L-Malate [extracellular space] <-> L-Malate [periplasm]
   Genes: k141_152_2 or k141_223_60 or k141_25_21 or k141_286_41 or k141_429_22
   MetaNetX MNXR101367

183. Mannose 6-phosphate transport via diffusion (extracellular to periplasm) (MAN6Ptex)
   D-Mannose 6-phosphate [extracellular space] <-> D-Mannose 6-phosphate [periplasm]
   Genes: k141_152_2 or k141_223_60 or k141_25_21 or k141_286_41 or k141_429_22
   MetaNetX MNXR101385

184. 2-O-alpha-mannosyl-D-glycerate transport via diffusion (extracellular to periplasm) (MANGLYCtex)
   2(alpha-D-Mannosyl)-D-glycerate [extracellular space] <-> 2(alpha-D-Mannosyl)-D-glycerate [periplasm]
   Genes: k141_152_2 or k141_223_60 or k141_25_21 or k141_286_41 or k141_429_22
   MetaNetX MNXR101395

185. D-mannose transport via diffusion (extracellular to periplasm) (MANtex)
   D-Mannose [extracellular space] <-> D-Mannose [periplasm]
   Genes: k141_152_2 or k141_223_60 or k141_25_21 or k141_286_41 or k141_429_22
   MetaNetX MNXR101402

186. Melibiose transport via diffusion (extracellular to periplasm) (MELIBtex)
   Melibiose [extracellular space] <-> Melibiose [periplasm]
   Genes: k141_152_2 or k141_223_60 or k141_25_21 or k141_286_41 or k141_429_22
   MetaNetX MNXR138589

187. Methanol transport via diffusion (extracellular to periplasm) (MEOHtex)
   Methanol [extracellular space] <-> Methanol [periplasm]
   Genes: k141_223_60 or k141_25_21 or k141_286_41 or k141_429_22 (can also be spontaneous)
   Rhea 34871, 34872; MetaNetX MNXR101464

188. D-methionine transport via diffusion (extracellular to periplasm) (METDtex)
   D-Methionine [extracellular space] <-> D-Methionine [periplasm]
   Genes: k141_152_2 or k141_223_60 or k141_25_21 or k141_286_41 or k141_429_22
   Rhea 34911, 34912; MetaNetX MNXR101473

189. L-methionine S-oxide diffusion (extracellular) (METSOX1tex)
   L-Methionine Sulfoxide [extracellular space] <-> L-Methionine Sulfoxide [periplasm]
   Genes: k141_152_2 or k141_223_60 or k141_25_21 or k141_286_41 or k141_429_22
   MetaNetX MNXR101483

190. L-methionine R-oxide diffusion (extracellular) (METSOX2tex)
   L-methionine-R-sulfoxide [extracellular space] <-> L-methionine-R-sulfoxide [periplasm]
   Genes: k141_152_2 or k141_223_60 or k141_25_21 or k141_286_41 or k141_429_22
   MetaNetX MNXR138593

191. L-methionine transport via diffusion (extracellular to periplasm) (METtex)
   L-Methionine [extracellular space] <-> L-Methionine [periplasm]
   Genes: k141_152_2 or k141_223_60 or k141_25_21 or k141_286_41 or k141_429_22
   MetaNetX MNXR101493

192. Magnesium (Mg+2) transport via diffusion (extracellular to periplasm) (MG2tex)
   Magnesium [extracellular space] <-> Magnesium [periplasm]
   Genes: k141_152_2 or k141_223_60 or k141_25_21 or k141_286_41 or k141_429_22
   Rhea 29827, 29828; MetaNetX MNXR101507

193. S-methyl-L-methionine transport via diffusion (extracellular to periplasm) (MMETtex)
   S-Methyl-L-methionine [extracellular space] <-> S-Methyl-L-methionine [periplasm]
   Genes: k141_152_2 or k141_223_60 or k141_25_21 or k141_286_41 or k141_429_22
   MetaNetX MNXR101659

194. Mannitol transport via diffusion (extracellular to periplasm) (MNLtex)
   D-Mannitol [extracellular space] <-> D-Mannitol [periplasm]
   Genes: k141_152_2 or k141_223_60 or k141_25_21 or k141_286_41 or k141_429_22
   MetaNetX MNXR101678

195. Manganese (Mn+2) transport via diffusion (extracellular to periplasm) (MNtex)
   Manganese [extracellular space] <-> Manganese [periplasm]
   Genes: k141_152_2 or k141_223_60 or k141_25_21 or k141_286_41 or k141_429_22
   Rhea 28699, 28700; MetaNetX MNXR101670

196. Molybdate transport via diffusion (extracellular to periplasm) (MOBDtex)
   Molybdate [extracellular space] <-> Molybdate [periplasm]
   Genes: k141_152_2 or k141_223_60 or k141_25_21 or k141_286_41 or k141_429_22
   Rhea 34907, 34908; MetaNetX MNXR101690

197. Methanesulfonate transport via diffusion (extracellular to periplasm) (MSO3tex)
   Methanesulfonate [extracellular space] <-> Methanesulfonate [periplasm]
   Genes: k141_152_2 or k141_223_60 or k141_25_21 or k141_286_41 or k141_429_22
   MetaNetX MNXR101742

198. Nitrious oxide transport via diffusion (extracellular to periplasm) (N2Otex)
   Nitrous oxide [extracellular space] <-> Nitrous oxide [periplasm]
   Genes: k141_152_2 or k141_223_60 or k141_25_21 or k141_286_41 or k141_429_22
   MetaNetX MNXR101797

199. Nicotinic acid transport via diffusion (extracellular to periplasm) (NACtex)
   Nicotinate [extracellular space] <-> Nicotinate [periplasm]
   Genes: k141_152_2 or k141_223_60 or k141_25_21 or k141_286_41 or k141_429_22
   MetaNetX MNXR101808

200. Sodium transport via diffusion (extracellular to periplasm) (NAtex)
   Sodium [extracellular space] <-> Sodium [periplasm]
   Genes: k141_152_2 or k141_223_60 or k141_25_21 or k141_286_41 or k141_429_22
   Rhea 34963, 34964; MetaNetX MNXR101804

201. Ammonia transport via diffusion (extracellular to periplasm) (NH4tex)
   Ammonium [extracellular space] <-> Ammonium [periplasm]
   Genes: k141_152_2 or k141_223_60 or k141_25_21 or k141_286_41 or k141_429_22 (can also be spontaneous)
   Rhea 28747, 28748; MetaNetX MNXR101950

202. Nickel transport via diffusion (extracellular to periplasm) (NI2tex)
   Nickel [extracellular space] <-> Nickel [periplasm]
   Genes: k141_152_2 or k141_223_60 or k141_25_21 or k141_286_41 or k141_429_22
   Rhea 29831, 29832; MetaNetX MNXR101958

203. NMN transport via diffusion (extracellular to periplasm) (NMNtex)
   NMN [extracellular space] <-> NMN [periplasm]
   Genes: k141_152_2 or k141_223_60 or k141_25_21 or k141_286_41 or k141_429_22
   Rhea 28482, 28483; MetaNetX MNXR101972

204. Nitrite transport via diffusion (extracellular to periplasm) (NO2tex)
   Nitrite [extracellular space] <-> Nitrite [periplasm]
   Genes: k141_152_2 or k141_223_60 or k141_25_21 or k141_286_41 or k141_429_22
   Rhea 28983, 28984; MetaNetX MNXR101912

205. Nitrate transport via diffusion (extracellular to periplasm) (NO3tex)
   Nitrate [extracellular space] <-> Nitrate [periplasm]
   Genes: k141_152_2 or k141_223_60 or k141_25_21 or k141_286_41 or k141_429_22
   Rhea 34923, 34924; MetaNetX MNXR101992

206. Nitric oxide transport via diffusion (extracellular to periplasm) (NOtex)
   Nitric oxide [extracellular space] <-> Nitric oxide [periplasm]
   Genes: k141_152_2 or k141_223_60 or k141_25_21 or k141_286_41 or k141_429_22
   MetaNetX MNXR101998

207. Superoxide anion transport via diffusion (extracellular to periplasm) (O2Stex)
   Superoxide anion [extracellular space] <-> Superoxide anion [periplasm]
   Genes: k141_152_2 or k141_223_60 or k141_25_21 or k141_286_41 or k141_429_22
   MetaNetX MNXR102089

208. Oxygen transport via diffusion (extracellular to periplasm) (O2tex)
   O2 [extracellular space] <-> O2 [periplasm]
   Genes: k141_152_2 or k141_223_60 or k141_25_21 or k141_286_41 or k141_429_22 (can also be spontaneous)
   MetaNetX MNXR102090

209. Oxaloacetate transport via diffusion extracellular to periplasm (OAAtex), EC 5.3.2.2
   Oxaloacetate [extracellular space] <-> Oxaloacetate [periplasm]
   Genes: k141_223_60 or k141_25_21 or k141_286_41 or k141_429_22
   MetaNetX MNXR102100

210. Octanoate transport via diffusion (extracellular to periplasm) (OCTAtex)
   Octanoate (n-C8:0) [extracellular space] <-> Octanoate (n-C8:0) [periplasm]
   Genes: k141_152_2 or k141_223_60 or k141_25_21 or k141_286_41 or k141_429_22
   Rhea 29759, 29760; MetaNetX MNXR99126

211. Ornithine transport via diffusion (extracellular to periplasm) (ORNtex)
   Ornithine [extracellular space] <-> Ornithine [periplasm]
   Genes: k141_152_2 or k141_223_60 or k141_25_21 or k141_286_41 or k141_429_22
   MetaNetX MNXR102223

212. Orotate transport via diffusion (extracellular to periplasm) (OROTtex)
   Orotate [extracellular space] <-> Orotate [periplasm]
   Genes: k141_152_2 or k141_223_60 or k141_25_21 or k141_286_41 or k141_429_22
   MetaNetX MNXR102230

213. Phenethylacetaldehyde transport via diffusion (extracellular to periplasm) (PACALDtex)
   Phenylacetaldehyde [extracellular space] <-> Phenylacetaldehyde [periplasm]
   Genes: k141_152_2 or k141_223_60 or k141_25_21 or k141_286_41 or k141_429_22
   MetaNetX MNXR102312

214. Phenethylamine transport via diffusion (extracellular to periplasm) (PEAMNtex)
   Phenethylamine [extracellular space] <-> Phenethylamine [periplasm]
   Genes: k141_152_2 or k141_223_60 or k141_25_21 or k141_286_41 or k141_429_22
   Rhea 29743, 29744; MetaNetX MNXR102462

215. Phosphoenolpyruvate transport via diffusion extracellular to periplasm (PEPtex)
   Phosphoenolpyruvate [extracellular space] <-> Phosphoenolpyruvate [periplasm]
   Genes: k141_223_60 or k141_25_21 or k141_286_41 or k141_429_22
   MetaNetX MNXR102494

216. L-phenylalanine transport via diffusion (extracellular to periplasm) (PHEtex)
   L-Phenylalanine [extracellular space] <-> L-Phenylalanine [periplasm]
   Genes: k141_152_2 or k141_223_60 or k141_25_21 or k141_286_41 or k141_429_22
   Rhea 27950, 27951; MetaNetX MNXR102637

217. Phosphate transport via diffusion (extracellular to periplasm) (PItex)
   Phosphate [extracellular space] <-> Phosphate [periplasm]
   Genes: k141_152_2 or k141_223_60 or k141_25_21 or k141_286_41 or k141_429_22
   Rhea 32823, 32824; MetaNetX MNXR102871

218. Pantothenate transport via diffusion (extracellular to periplasm) (PNTOtex)
   (R)-Pantothenate [extracellular space] <-> (R)-Pantothenate [periplasm]
   Genes: k141_152_2 or k141_223_60 or k141_25_21 or k141_286_41 or k141_429_22
   Rhea 34975, 34976; MetaNetX MNXR103051

219. Propanal transport via diffusion (extracellular to periplasm) (PPALtex)
   Propanal [extracellular space] <-> Propanal [periplasm]
   Genes: k141_152_2 or k141_223_60 or k141_25_21 or k141_286_41 or k141_429_22
   MetaNetX MNXR103071

220. Propionate transport via diffusion (PPAtex)
   Propionate (n-C3:0) [extracellular space] <-> Propionate (n-C3:0) [periplasm]
   Genes: k141_152_2 or k141_223_60 or k141_25_21 or k141_286_41 or k141_429_22
   MetaNetX MNXR103094

221. 3-phenylpropionate transport via diffusion (extracellular to periplasm) (PPPNtex)
   Phenylpropanoate [extracellular space] <-> Phenylpropanoate [periplasm]
   Genes: k141_152_2 or k141_223_60 or k141_25_21 or k141_286_41 or k141_429_22
   Rhea 29747, 29748; MetaNetX MNXR103136

222. Phosphonate transport via diffusion (extracellular to periplasm) (PPTtex)
   Phosphonate [extracellular space] <-> Phosphonate [periplasm]
   Genes: k141_152_2 or k141_223_60 or k141_25_21 or k141_286_41 or k141_429_22
   MetaNetX MNXR103151

223. L-Prolinylglycine transport via diffusion (extracellular to periplasm) (PROGLYtex)
   L-Prolinylglycine [extracellular space] <-> L-Prolinylglycine [periplasm]
   Genes: k141_152_2 or k141_223_60 or k141_25_21 or k141_286_41 or k141_429_22
   MetaNetX MNXR103191

224. L-proline transport via diffusion (extracellular to periplasm) (PROtex)
   L-Proline [extracellular space] <-> L-Proline [periplasm]
   Genes: k141_152_2 or k141_223_60 or k141_25_21 or k141_286_41 or k141_429_22
   MetaNetX MNXR103213

225. Psicoselysine transporter via diffusion (extracellular) (PSCLYStex)
   Psicoselysine [extracellular space] <-> Psicoselysine [periplasm]
   Genes: k141_152_2 or k141_223_60 or k141_25_21 or k141_286_41 or k141_429_22
   Rhea 28450, 28451; MetaNetX MNXR103228

226. Phospho-L-serine transport via diffusion (extracellular to periplasm) (PSERtex)
   O-Phospho-L-serine [extracellular space] <-> O-Phospho-L-serine [periplasm]
   Genes: k141_152_2 or k141_223_60 or k141_25_21 or k141_286_41 or k141_429_22
   MetaNetX MNXR103246

227. Pseudouridine transport via diffusion (extracellular to periplasm) (PSURItex)
   Pseudouridine [extracellular space] <-> Pseudouridine [periplasm]
   Genes: k141_223_60 or k141_25_21 or k141_286_41 or k141_429_22

228. Putrescine transport via diffusion (extracellular to periplasm) (PTRCtex)
   Putrescine [extracellular space] <-> Putrescine [periplasm]
   Genes: k141_152_2 or k141_223_60 or k141_25_21 or k141_286_41 or k141_429_22
   MetaNetX MNXR103339

229. Pyridoxamine transport via diffusion (extracellular) (PYDAMtex)
   Pyridoxamine [extracellular space] <-> Pyridoxamine [periplasm]
   Genes: k141_223_60 or k141_25_21 or k141_286_41 or k141_429_22
   Rhea 28466, 28467; MetaNetX MNXR103358

230. Pyridoxine transport via diffusion (extracellular) (PYDXNtex)
   Pyridoxine [extracellular space] <-> Pyridoxine [periplasm]
   Genes: k141_223_60 or k141_25_21 or k141_286_41 or k141_429_22
   Rhea 28470, 28471; MetaNetX MNXR103364

231. Pyridoxal transport via diffusion (extracellular) (PYDXtex)
   Pyridoxal [extracellular space] <-> Pyridoxal [periplasm]
   Genes: k141_223_60 or k141_25_21 or k141_286_41 or k141_429_22
   Rhea 28462, 28463; MetaNetX MNXR103370

232. Pyruvate transport via diffusion (extracellular to periplasm) (PYRtex)
   Pyruvate [extracellular space] <-> Pyruvate [periplasm]
   Genes: k141_152_2 or k141_223_60 or k141_25_21 or k141_286_41 or k141_429_22
   MetaNetX MNXR103384

233. Quinate transport via diffusion (extracellular to periplasm) (QUIN2tex)
   Quinate [extracellular space] <-> Quinate [periplasm]
   Genes: k141_223_60 or k141_25_21 or k141_286_41 or k141_429_22
   Rhea 35195, 35196; MetaNetX MNXR103397

234. Ribose 5-phosphate transport via diffusion (extracellular to periplasm) (R5Ptex)
   Alpha-D-Ribose 5-phosphate [extracellular space] <-> Alpha-D-Ribose 5-phosphate [periplasm]
   Genes: k141_152_2 or k141_223_60 or k141_25_21 or k141_286_41 or k141_429_22
   MetaNetX MNXR103411

235. Raffinose transport transport via diffusion extracellular to periplasm (RAFFtex)
   Raffinose [extracellular space] <-> Raffinose [periplasm]
   Genes: k141_223_60 or k141_25_21 or k141_286_41 or k141_429_22
   MetaNetX MNXR103418

236. Ribose transport via diffusion (extracellular to periplasm) (RIBtex)
   D-Ribose [extracellular space] <-> D-Ribose [periplasm]
   Genes: k141_152_2 or k141_223_60 or k141_25_21 or k141_286_41 or k141_429_22
   MetaNetX MNXR104036

237. L-rhamnose transport via diffusion (extracellular to periplasm) (RMNtex)
   L-Rhamnose [extracellular space] <-> L-Rhamnose [periplasm]
   Genes: k141_152_2 or k141_223_60 or k141_25_21 or k141_286_41 or k141_429_22
   Rhea 34995, 34996; MetaNetX MNXR104042

238. D-sorbitol transport via diffusion (extracellular to periplasm) (SBTtex)
   D-Sorbitol [extracellular space] <-> D-Sorbitol [periplasm]
   Genes: k141_152_2 or k141_223_60 or k141_25_21 or k141_286_41 or k141_429_22
   MetaNetX MNXR104288

239. Selenate transport via diffusion (extracellular to periplasm) (SELtex)
   Selenate [extracellular space] <-> Selenate [periplasm]
   Genes: k141_223_60 or k141_25_21 or k141_286_41 or k141_429_22
   Rhea 34887, 34888; MetaNetX MNXR104327

240. L-serine transport via diffusion (extracellular to periplasm) (SERtex)
   L-Serine [extracellular space] <-> L-Serine [periplasm]
   Genes: k141_152_2 or k141_223_60 or k141_25_21 or k141_286_41 or k141_429_22
   Rhea 35031, 35032; MetaNetX MNXR104354

241. Shikimate transport via diffusion (extracellular to periplasm) (SKMtex)
   Shikimate [extracellular space] <-> Shikimate [periplasm]
   Genes: k141_152_2 or k141_223_60 or k141_25_21 or k141_286_41 or k141_429_22
   MetaNetX MNXR104394

242. Selenite transport via diffusion (extracellular to periplasm) (SLNTtex)
   Selenite [extracellular space] <-> Selenite [periplasm]
   Genes: k141_223_60 or k141_25_21 or k141_286_41 or k141_429_22
   Rhea 34891, 34892; MetaNetX MNXR104325

243. Sulfite transport via diffusion (extracellular to periplasm) (SO3tex)
   Sulfite [extracellular space] <-> Sulfite [periplasm]
   Genes: k141_152_2 or k141_223_60 or k141_25_21 or k141_286_41 or k141_429_22
   MetaNetX MNXR104460

244. Sulfate transport via diffusion (extracellular to periplasm) (SO4tex)
   Sulfate [extracellular space] <-> Sulfate [periplasm]
   Genes: k141_152_2 or k141_223_60 or k141_25_21 or k141_286_41 or k141_429_22
   Rhea 34983, 34984; MetaNetX MNXR104469

245. Spermidine transport via diffusion (extracellular to periplasm) (SPMDtex)
   Spermidine [extracellular space] <-> Spermidine [periplasm]
   Genes: k141_152_2 or k141_223_60 or k141_25_21 or k141_286_41 or k141_429_22
   Rhea 35039, 35040; MetaNetX MNXR104495

246. Succinate transport via diffusion (extracellular to periplasm) (SUCCtex)
   Succinate [extracellular space] <-> Succinate [periplasm]
   Genes: k141_152_2 or k141_223_60 or k141_25_21 or k141_286_41 or k141_429_22
   MetaNetX MNXR104619

247. Sucrose transport transport via diffusion (extracellular to periplasm) (SUCRtex)
   Sucrose [extracellular space] <-> Sucrose [periplasm]
   Genes: k141_223_60 or k141_25_21 or k141_286_41 or k141_429_22
   MetaNetX MNXR104641

248. Sucrose transport via permease (SUCtpp)
   Sucrose [periplasm] -> Sucrose [cytosol]
   Genes: k141_246_1
   MetaNetX MNXR104641

249. Sulfoaceate transport via diffusion (extracellular to periplasm) (SULFACtex)
   Sulfoacetate [extracellular space] <-> Sulfoacetate [periplasm]
   Genes: k141_152_2 or k141_223_60 or k141_25_21 or k141_286_41 or k141_429_22
   MetaNetX MNXR104646

250. D Tagatose transport via diffusion extracellular to periplasm (TAGtex)
   D-Tagatose [extracellular space] <-> D-Tagatose [periplasm]
   Genes: k141_223_60 or k141_25_21 or k141_286_41 or k141_429_22
   MetaNetX MNXR104707

251. D-tartrate transport via diffusion (extracellular to periplasm) (TARTRDtex)
   D-tartrate [extracellular space] <-> D-tartrate [periplasm]
   Genes: k141_223_60 or k141_25_21 or k141_286_41 or k141_429_22
   Rhea 35199, 35200; MetaNetX MNXR104722

252. Tartrate transport via diffusion (extracellular to periplasm) (TARTRtex)
   L-tartrate [extracellular space] <-> L-tartrate [periplasm]
   Genes: k141_152_2 or k141_223_60 or k141_25_21 or k141_286_41 or k141_429_22
   MetaNetX MNXR104724

253. Taurine transport via diffusion (extracellular to periplasm) (TAURtex)
   Taurine [extracellular space] <-> Taurine [periplasm]
   Genes: k141_152_2 or k141_223_60 or k141_25_21 or k141_286_41 or k141_429_22
   MetaNetX MNXR104733

254. Thiocyanate transport via diffusion (extracellular to periplasm) (TCYNTtex)
   Thiocyanate [extracellular space] <-> Thiocyanate [periplasm]
   Genes: k141_152_2 or k141_223_60 or k141_25_21 or k141_286_41 or k141_429_22
   MetaNetX MNXR104749

255. Tetrathionate transport via diffusion extracellular to periplasm (TETtex)
   Tetrathionate [extracellular space] <-> Tetrathionate [periplasm]
   Genes: k141_223_60 or k141_25_21 or k141_286_41 or k141_429_22
   MetaNetX MNXR104796

256. Thymidine transport via diffusion (extracellular to periplasm) (THMDtex)
   Thymidine [extracellular space] <-> Thymidine [periplasm]
   Genes: k141_152_2 or k141_223_60 or k141_25_21 or k141_286_41 or k141_429_22
   MetaNetX MNXR104821

257. Thiamine transport via diffusion (extracellular to periplasm) (THMtex)
   Thiamin [extracellular space] <-> Thiamin [periplasm]
   Genes: k141_152_2 or k141_223_60 or k141_25_21 or k141_286_41 or k141_429_22
   MetaNetX MNXR131128

258. Phospho-L-threonine transport via diffusion (extracellular to periplasm) (THRPtex)
   L-Threonine O-3-phosphate [extracellular space] <-> L-Threonine O-3-phosphate [periplasm]
   Genes: k141_152_2 or k141_223_60 or k141_25_21 or k141_286_41 or k141_429_22
   MetaNetX MNXR104845

259. L-threonine transport via diffusion (extracellular to periplasm) (THRtex)
   L-Threonine [extracellular space] <-> L-Threonine [periplasm]
   Genes: k141_152_2 or k141_223_60 or k141_25_21 or k141_286_41 or k141_429_22
   Rhea 35019, 35020; MetaNetX MNXR104852

260. Thymine transport via diffusion (extracellular to periplasm) (THYMtex)
   Thymine [extracellular space] <-> Thymine [periplasm]
   Genes: k141_152_2 or k141_223_60 or k141_25_21 or k141_286_41 or k141_429_22
   MetaNetX MNXR104853

261. Trimethylamine N-oxide transport via diffusion (extracellular to periplasm) (TMAOtex)
   Trimethylamine N-oxide [extracellular space] <-> Trimethylamine N-oxide [periplasm]
   Genes: k141_152_2 or k141_223_60 or k141_25_21 or k141_286_41 or k141_429_22
   MetaNetX MNXR104882

262. Trimethylamine transport via diffusion (extracellular to periplasm) (TMAtex)
   Trimethylamine [extracellular space] <-> Trimethylamine [periplasm]
   Genes: k141_152_2 or k141_223_60 or k141_25_21 or k141_286_41 or k141_429_22
   MetaNetX MNXR104884

263. Trehalose transport via diffusion (extracellular to periplasm) (TREtex)
   Trehalose [extracellular space] <-> Trehalose [periplasm]
   Genes: k141_152_2 or k141_223_60 or k141_25_21 or k141_286_41 or k141_429_22
   Rhea 17629, 17630; MetaNetX MNXR104933

264. L-tryptophan transport via diffusion (extracellular to periplasm) (TRPtex)
   L-Tryptophan [extracellular space] <-> L-Tryptophan [periplasm]
   Genes: k141_152_2 or k141_223_60 or k141_25_21 or k141_286_41 or k141_429_22
   MetaNetX MNXR104949

265. Thiosulfate transport via diffusion (extracellular to periplasm) (TSULtex)
   Thiosulfate [extracellular space] <-> Thiosulfate [periplasm]
   Genes: k141_152_2 or k141_223_60 or k141_25_21 or k141_286_41 or k141_429_22
   Rhea 32807, 32808; MetaNetX MNXR104966

266. Tetracycline transport via diffusion (extracellular to periplasm) (TTRCYCtex)
   Tetracycline [extracellular space] <-> Tetracycline [periplasm]
   Genes: k141_223_60 or k141_25_21 or k141_286_41 or k141_429_22
   Rhea 35239, 35240; MetaNetX MNXR104976

267. Tyramine transport via diffusion (extracellular to periplasm) (TYMtex)
   Tyramine [extracellular space] <-> Tyramine [periplasm]
   Genes: k141_152_2 or k141_223_60 or k141_25_21 or k141_286_41 or k141_429_22
   MetaNetX MNXR104985

268. Phopho-L-tyrosine transport via diffusion (extracellular to periplasm) (TYRPtex)
   Phosphotyrosine [extracellular space] <-> Phosphotyrosine [periplasm]
   Genes: k141_152_2 or k141_223_60 or k141_25_21 or k141_286_41 or k141_429_22
   MetaNetX MNXR104999

269. L-tyrosine transport via diffusion (extracellular to periplasm) (TYRtex)
   L-Tyrosine [extracellular space] <-> L-Tyrosine [periplasm]
   Genes: k141_152_2 or k141_223_60 or k141_25_21 or k141_286_41 or k141_429_22
   MetaNetX MNXR105002

270. UDP-N-acetyl-D-glucosamine transport via diffusion (extracellular to periplasm) (UACGAMtex)
   UDP-N-acetyl-D-glucosamine [extracellular space] <-> UDP-N-acetyl-D-glucosamine [periplasm]
   Genes: k141_152_2 or k141_223_60 or k141_25_21 or k141_286_41 or k141_429_22
   MetaNetX MNXR105021

271. UDP-N-acetyl-D-galactosamine transport via diffusion (extracellular to periplasm) (UDPACGALtex)
   UDP-N-acetyl-D-galactosamine [extracellular space] <-> UDP-N-acetyl-D-galactosamine [periplasm]
   Genes: k141_152_2 or k141_223_60 or k141_25_21 or k141_286_41 or k141_429_22
   MetaNetX MNXR105046

272. UDPgalactose transport via diffusion (extracellular to periplasm) (UDPGALtex)
   UDPgalactose [extracellular space] <-> UDPgalactose [periplasm]
   Genes: k141_152_2 or k141_223_60 or k141_25_21 or k141_286_41 or k141_429_22
   MetaNetX MNXR105061

273. UDP-D-glucuronate transport via diffusion (extracellular to periplasm) (UDPGLCURtex)
   UDP-D-glucuronate [extracellular space] <-> UDP-D-glucuronate [periplasm]
   Genes: k141_152_2 or k141_223_60 or k141_25_21 or k141_286_41 or k141_429_22
   MetaNetX MNXR105066

274. UDPglucose transport via diffusion (extracellular to periplasm) (UDPGtex)
   UDPglucose [extracellular space] <-> UDPglucose [periplasm]
   Genes: k141_152_2 or k141_223_60 or k141_25_21 or k141_286_41 or k141_429_22
   MetaNetX MNXR143086

275. UMP transport via diffusion (extracellular to periplasm) (UMPtex)
   UMP [extracellular space] <-> UMP [periplasm]
   Genes: k141_152_2 or k141_223_60 or k141_25_21 or k141_286_41 or k141_429_22
   Rhea 27926, 27927; MetaNetX MNXR105127

276. Uric acid transport (URATEtex)
   Urate [extracellular space] <-> Urate [periplasm]
   Genes: k141_223_60 or k141_25_21 or k141_286_41 or k141_429_22

277. Uracil transport via diffusion (extracellular to periplasm) (URAtex)
   Uracil [extracellular space] <-> Uracil [periplasm]
   Genes: k141_152_2 or k141_223_60 or k141_25_21 or k141_286_41 or k141_429_22
   Rhea 27318, 27319; MetaNetX MNXR105147

278. Urea transport via diffusion (extracellular to periplasm) (UREAtex)
   Urea [extracellular space] <-> Urea [periplasm]
   Genes: k141_152_2 or k141_223_60 or k141_25_21 or k141_286_41 or k141_429_22
   Rhea 32799, 32800; MetaNetX MNXR105156

279. L-valine transport via diffusion (extracellular to periplasm) (VALtex)
   L-Valine [extracellular space] <-> L-Valine [periplasm]
   Genes: k141_152_2 or k141_223_60 or k141_25_21 or k141_286_41 or k141_429_22
   Rhea 29703, 29704; MetaNetX MNXR105190

280. Xanthine transport via diffusion (extracellular to periplasm) (XANtex)
   Xanthine [extracellular space] <-> Xanthine [periplasm]
   Genes: k141_152_2 or k141_223_60 or k141_25_21 or k141_286_41 or k141_429_22
   MetaNetX MNXR105226

281. XMP transport via diffusion (extracellular to periplasm) (XMPtex)
   Xanthosine 5'-phosphate [extracellular space] <-> Xanthosine 5'-phosphate [periplasm]
   Genes: k141_152_2 or k141_223_60 or k141_25_21 or k141_286_41 or k141_429_22
   MetaNetX MNXR105231

282. Xanthosine transport via diffusion (extracellular to periplasm) (XTSNtex)
   Xanthosine [extracellular space] <-> Xanthosine [periplasm]
   Genes: k141_152_2 or k141_223_60 or k141_25_21 or k141_286_41 or k141_429_22
   MetaNetX MNXR105247

283. L-xylulose transport via diffusion (extracellular to periplasm) (XYLUtex)
   L-Xylulose [extracellular space] <-> L-Xylulose [periplasm]
   Genes: k141_152_2 or k141_223_60 or k141_25_21 or k141_286_41 or k141_429_22
   MetaNetX MNXR138931

284. D-xylose transport via diffusion (extracellular to periplasm) (XYLtex)
   D-Xylose [extracellular space] <-> D-Xylose [periplasm]
   Genes: k141_152_2 or k141_223_60 or k141_25_21 or k141_286_41 or k141_429_22
   MetaNetX MNXR105270

285. Zinc (Zn+2) transport via diffusion (extracellular to periplasm) (Zn2tex)
   Zinc [extracellular space] <-> Zinc [periplasm]
   Genes: k141_152_2 or k141_223_60 or k141_25_21 or k141_286_41 or k141_429_22
   Rhea 29351, 29352; MetaNetX MNXR105280